One subsystem of AGORA2 Cronobacter sakazakii 2151, a genome-scale metabolic model of Cronobacter sakazakii 2151, version 2.01: 4 reactions and 6 genes.

1. Diphosphomevalonate Decarboxylase, Cytosol
   (R)-5-Diphosphomevalonate + ATP → ADP + Carbon dioxide + Isopentenyl diphosphate + hydrogenphosphate  (cytosol)
   Genes: WP_007766585.1

2. Isopentenyl-Diphosphate D-Isomerase, EC 5.3.3.2
   Isopentenyl diphosphate ⇌ Dimethylallyl diphosphate  (cytosol)
   Genes: UOI_RS0118405

3. (2E,6E)-farnesyl-diphosphate diphosphate-lyase(alpha-farnesene-forming)
   Farnesyl diphosphate ⇌ alpha-Farnesene + Diphosphate  (cytosol)
   Genes: UOI_RS0115760 or WP_007851480.1

4. Mevalonate Kinase (ATP) Cytosol
   ATP + (R)-mevalonate → (R)-5-phosphonatomevalonate(3-) + ADP + proton  (cytosol)
   Genes: UOI_RS0104560 or WP_004386836.1

Subsystem: Squalene and cholesterol synthesis